One subsystem of 1297617.0 (lanl/friendlyNets), a genome-scale metabolic model of Intestinimonas butyriciproducens: 3 reactions and 3 genes.
The model file names no subsystems; reactions are grouped by the subsystem or pathway that their identifiers have in BiGG, VMH, KEGG or MetaCyc, so a group may be only a fragment of its pathway.

reaction | equation | compartment | EC | gene rule | PMID
ATP:D-mannose 6-phosphotransferase | D-Mannose + ATP => D-mannose-6-phosphate + ADP + H+ | cytosol | 2.7.1.1, 2.7.1.7 | SRB521_RS04790 [WP_075704272.1] | -
D-Mannose 6-phosphate 1,6-phosphomutase | D-mannose-6-phosphate <=> D-Mannose1-phosphate | cytosol | 5.4.2.8 | SRB521_RS13595 [WP_075704568.1] | -
D-Fructose 1-phosphate D-glyceraldehyde-3-phosphate-lyase | D-fructose-1-phosphate <=> D-Glyceraldehyde + Glycerone-phosphate | cytosol | 4.1.2.13 | fba [WP_058117798.1] | -

Subsystem: Fructose and mannose metabolism